Transport, Outer Membrane Porin in an organism or community that the file does not name
Subsystem of SRR9274647.asm1 (Gibbons-Lab/2021_microbiome_course_data), a genome-scale metabolic model of an organism or community that the file does not name. It holds 68 reactions and 2 genes.
The model file names no subsystems; reactions are grouped by the subsystem or pathway that their identifiers have in BiGG, VMH, KEGG or MetaCyc, so a group may be only a fragment of its pathway.

1. (R)-Propane-1,2-diol transport via diffusion (extracellular to periplasm)
   (R)-Propane-1,2-diol [extracellular space] ⇌ (R)-Propane-1,2-diol [periplasm]

2. 5-Dehydro-D-gluconate transport via diffusion (extracellular to periplasm)
   5-Dehydro-D-gluconate [extracellular space] ⇌ 5-Dehydro-D-gluconate [periplasm]

3. 4-aminobutyrate transport via diffusion (extracellular to periplasm)
   4-Aminobutanoate [extracellular space] ⇌ 4-Aminobutanoate [periplasm]

4. N-Acetyl-D-glucosamine transport via diffusion (extracellular to periplasm)
   N-Acetyl-D-glucosamine [extracellular space] ⇌ N-Acetyl-D-glucosamine [periplasm]

5. Adenine transport via diffusion (extracellular to periplasm)
   Adenine [extracellular space] ⇌ Adenine [periplasm]

6. D-alanyl-D-alanine (DalaDala) transport via diffusion (extracellular to periplasm)
   D-Alanyl-D-alanine [extracellular space] ⇌ D-Alanyl-D-alanine [periplasm]

7. L-alanine transport via diffusion (extracellular to periplasm)
   L-Alanine [extracellular space] ⇌ L-Alanine [periplasm]

8. GlcNAc-anhMurNAc transport via diffusion (extracellular to periplasm)
   N-Acetyl-D-glucosamine(anhydrous)N-Acetylmuramic acid [extracellular space] ⇌ N-Acetyl-D-glucosamine(anhydrous)N-Acetylmuramic acid [periplasm]

9. L-arginine transport via diffusion (extracellular to periplasm)
   L-Arginine [extracellular space] ⇌ L-Arginine [periplasm]

10. L-aspartate transport via diffusion (extracellular to periplasm)
   L-Aspartate [extracellular space] ⇌ L-Aspartate [periplasm]

11. Beta-alanine transport via diffusion (extracellular to periplasm)
   Beta-Alanine [extracellular space] ⇌ Beta-Alanine [periplasm]

12. Calcium (Ca+2) transport via diffusion (extracellular to periplasm), EC 3.6.3.8
   Calcium [extracellular space] ⇌ Calcium [periplasm]

13. Cadmium (Cd+2) transport via diffusion (extracellular to periplasm)
   Cadmium [extracellular space] ⇌ Cadmium [periplasm]

14. Chitobiose transport via diffusion (extracellular to periplasm)
   N,N'-diacetylchitobiose [extracellular space] ⇌ N,N'-diacetylchitobiose [periplasm]

15. Cellobiose transport transport via diffusion extracellular to periplasm
   Cellobiose [extracellular space] ⇌ Cellobiose [periplasm]

16. Chloramphenicol transport via diffusion (extracellular to periplasm)
   Chloramphenicol [extracellular space] ⇌ Chloramphenicol [periplasm]

17. CO2 transport via diffusion (extracellular to periplasm)
   CO2 [extracellular space] ⇌ CO2 [periplasm]
   Genes: none (spontaneous)

18. L-carnitine transport via diffusion (extracellular to periplasm)
   L-Carnitine [extracellular space] ⇌ L-Carnitine [periplasm]

19. D-serine transport via diffusion (extracellular to periplasm)
   D-Serine [extracellular space] ⇌ D-Serine [periplasm]

20. Ethanolamine transport via diffusion (extracellular)
   Ethanolamine [extracellular space] ⇌ Ethanolamine [periplasm]

21. Iron (II) transport via diffusion (extracellular to periplasm)
   Fe2+ [extracellular space] ⇌ Fe2+ [periplasm]
   Genes: k141_28_52

22. Glycero-3-phosphocholine transport via diffusion (extracellular to periplasm)
   Sn-Glycero-3-phosphocholine [extracellular space] ⇌ Sn-Glycero-3-phosphocholine [periplasm]

23. Glycero-3-phosphoethanolamine transport via diffusion (extracellular to periplasm)
   Sn-Glycero-3-phosphoethanolamine [extracellular space] ⇌ Sn-Glycero-3-phosphoethanolamine [periplasm]

24. Glycero-3-phospho-1-inositol transport via diffusion (extracellular to periplasm)
   Sn-Glycero-3-phospho-1-inositol [extracellular space] ⇌ Sn-Glycero-3-phospho-1-inositol [periplasm]

25. D-gluconate transport via diffusion (extracellular to periplasm)
   D-Gluconate [extracellular space] ⇌ D-Gluconate [periplasm]

26. L-glutamine transport via diffusion (extracellular to periplasm)
   L-Glutamine [extracellular space] ⇌ L-Glutamine [periplasm]

27. H2O transport via diffusion (extracellular to periplasm)
   H2O [extracellular space] ⇌ H2O [periplasm]
   Genes: none (spontaneous)

28. L-histidine transport via diffusion (extracellular to periplasm)
   L-Histidine [extracellular space] ⇌ L-Histidine [periplasm]

29. Hexanoate transport via diffusion (extracellular to periplasm)
   Hexanoate (n-C6:0) [extracellular space] ⇌ Hexanoate (n-C6:0) [periplasm]

30. L-idonate transport via diffusion (extracellular to periplasm)
   L-Idonate [extracellular space] ⇌ L-Idonate [periplasm]

31. L-isoleucine transport via diffusion (extracellular to periplasm)
   L-Isoleucine [extracellular space] ⇌ L-Isoleucine [periplasm]

32. L-alanyl-L-glutamate transport via diffusion (extracellular to periplasm)
   L-alanine-L-glutamate [extracellular space] ⇌ L-alanine-L-glutamate [periplasm]

33. L-lysine transport via diffusion (extracellular to periplasm)
   L-Lysine [extracellular space] ⇌ L-Lysine [periplasm]

34. D-mannose transport via diffusion (extracellular to periplasm)
   D-Mannose [extracellular space] ⇌ D-Mannose [periplasm]

35. Methanol transport via diffusion (extracellular to periplasm)
   Methanol [extracellular space] ⇌ Methanol [periplasm]
   Genes: none (spontaneous)

36. D-methionine transport via diffusion (extracellular to periplasm)
   D-Methionine [extracellular space] ⇌ D-Methionine [periplasm]

37. L-methionine transport via diffusion (extracellular to periplasm)
   L-Methionine [extracellular space] ⇌ L-Methionine [periplasm]

38. Magnesium (Mg+2) transport via diffusion (extracellular to periplasm)
   Magnesium [extracellular space] ⇌ Magnesium [periplasm]

39. S-methyl-L-methionine transport via diffusion (extracellular to periplasm)
   S-Methyl-L-methionine [extracellular space] ⇌ S-Methyl-L-methionine [periplasm]

40. Ammonia transport via diffusion (extracellular to periplasm)
   Ammonium [extracellular space] ⇌ Ammonium [periplasm]
   Genes: none (spontaneous)

41. Nickel transport via diffusion (extracellular to periplasm)
   Nickel [extracellular space] ⇌ Nickel [periplasm]

42. Nitrite transport via diffusion (extracellular to periplasm)
   Nitrite [extracellular space] ⇌ Nitrite [periplasm]

43. Nitrate transport via diffusion (extracellular to periplasm)
   Nitrate [extracellular space] ⇌ Nitrate [periplasm]

44. Oxygen transport via diffusion (extracellular to periplasm)
   O2 [extracellular space] ⇌ O2 [periplasm]
   Genes: none (spontaneous)

45. Ornithine transport via diffusion (extracellular to periplasm)
   Ornithine [extracellular space] ⇌ Ornithine [periplasm]

46. Phenethylacetaldehyde transport via diffusion (extracellular to periplasm)
   Phenylacetaldehyde [extracellular space] ⇌ Phenylacetaldehyde [periplasm]

47. Phenethylamine transport via diffusion (extracellular to periplasm)
   Phenethylamine [extracellular space] ⇌ Phenethylamine [periplasm]

48. Propionate transport via diffusion
   Propionate (n-C3:0) [extracellular space] ⇌ Propionate (n-C3:0) [periplasm]

49. L-proline transport via diffusion (extracellular to periplasm)
   L-Proline [extracellular space] ⇌ L-Proline [periplasm]

50. Putrescine transport via diffusion (extracellular to periplasm)
   Putrescine [extracellular space] ⇌ Putrescine [periplasm]

51. Raffinose transport transport via diffusion extracellular to periplasm
   Raffinose [extracellular space] ⇌ Raffinose [periplasm]

52. Ribose transport via diffusion (extracellular to periplasm)
   D-Ribose [extracellular space] ⇌ D-Ribose [periplasm]

53. Selenate transport via diffusion (extracellular to periplasm)
   Selenate [extracellular space] ⇌ Selenate [periplasm]

54. L-serine transport via diffusion (extracellular to periplasm)
   L-Serine [extracellular space] ⇌ L-Serine [periplasm]

55. Shikimate transport via diffusion (extracellular to periplasm)
   Shikimate [extracellular space] ⇌ Shikimate [periplasm]

56. Selenite transport via diffusion (extracellular to periplasm)
   Selenite [extracellular space] ⇌ Selenite [periplasm]

57. Sulfite transport via diffusion (extracellular to periplasm)
   Sulfite [extracellular space] ⇌ Sulfite [periplasm]

58. Sulfate transport via diffusion (extracellular to periplasm)
   Sulfate [extracellular space] ⇌ Sulfate [periplasm]

59. Sucrose transport transport via diffusion (extracellular to periplasm)
   Sucrose [extracellular space] ⇌ Sucrose [periplasm]

60. Sucrose transport via permease
   Sucrose [periplasm] → Sucrose [cytosol]
   Genes: k141_19_262

61. Tetrathionate transport via diffusion extracellular to periplasm
   Tetrathionate [extracellular space] ⇌ Tetrathionate [periplasm]

62. L-threonine transport via diffusion (extracellular to periplasm)
   L-Threonine [extracellular space] ⇌ L-Threonine [periplasm]

63. Trehalose transport via diffusion (extracellular to periplasm)
   Trehalose [extracellular space] ⇌ Trehalose [periplasm]

64. Uric acid transport
   Urate [extracellular space] ⇌ Urate [periplasm]

65. Uracil transport via diffusion (extracellular to periplasm)
   Uracil [extracellular space] ⇌ Uracil [periplasm]

66. L-valine transport via diffusion (extracellular to periplasm)
   L-Valine [extracellular space] ⇌ L-Valine [periplasm]

67. Xanthine transport via diffusion (extracellular to periplasm)
   Xanthine [extracellular space] ⇌ Xanthine [periplasm]

68. D-xylose transport via diffusion (extracellular to periplasm)
   D-Xylose [extracellular space] ⇌ D-Xylose [periplasm]